A KEGG organism pathway
Organism: Bacillus subtilis subsp. subtilis AG1839 (Prokaryotes > Bacteria > Bacilli > Bacillus)
Genes are placed on KEGG's reference pathway by orthology. The organism may not use every step.

[Reaction sequence 1]
1) Choline => Betaine aldehyde. Choline + NAD+ <=> Betaine aldehyde + NADH + H+ (R08557, EC 1.1.1.1). Catalysed by choline dehydrogenase: gbsB (BSUB_03319). Alternatively: Choline + NADP+ <=> Betaine aldehyde + NADPH + H+ (R08558, EC 1.1.1.1). Catalysed by choline dehydrogenase: gbsB.
2) Betaine aldehyde => Betaine. Betaine aldehyde + NAD+ + H2O <=> Betaine + NADH + 2 H+ (R02565, EC 1.2.1.8). Catalysed by betaine-aldehyde dehydrogenase: gbsA (BSUB_03320). Alternatively: Betaine aldehyde + NADP+ + H2O <=> Betaine + NADPH + 2 H+ (R02566, EC 1.2.1.8). Catalysed by betaine-aldehyde dehydrogenase: gbsA.

[Reaction sequence 2 (genes listed for only part of it)]
1) Tetrahydrofolate <=> 5,10-Methylenetetrahydrofolate. 5,10-Methylenetetrahydrofolate + Glycine + H2O <=> Tetrahydrofolate + L-Serine (R00945, EC 2.1.2.1). Catalysed by glycine hydroxymethyltransferase: glyA (BSUB_03925).
2) 5,10-Methylenetetrahydrofolate <=> 5,10-Methenyltetrahydrofolate. 5,10-Methylenetetrahydrofolate + NADP+ <=> 5,10-Methenyltetrahydrofolate + NADPH (R01220, EC 1.5.1.5). Catalysed by methylenetetrahydrofolate dehydrogenase (NADP+) / methenyltetrahydrofolate cyclohydrolase: folD (BSUB_02606).
3) 5,10-Methenyltetrahydrofolate <=> 10-Formyltetrahydrofolate. 5,10-Methenyltetrahydrofolate + H2O <=> 10-Formyltetrahydrofolate + H+ (R01655, EC 3.5.4.9). Catalysed by methylenetetrahydrofolate dehydrogenase (NADP+) / methenyltetrahydrofolate cyclohydrolase: folD.
4) 10-Formyltetrahydrofolate <=> Tetrahydrofolate. Reaction R00943. No gene is listed for this step.

[Further reactions]
* L-Cystathionine => L-Cysteine. L-Cystathionine + H2O <=> L-Cysteine + Ammonia + 2-Oxobutanoate (R01001, EC 4.4.1.1). Catalysed by cystathionine gamma-lyase / homocysteine desulfhydrase: mccB (BSUB_02907).
* L-Methionine => S-Adenosyl-L-methionine. Orthophosphate + Diphosphate + S-Adenosyl-L-methionine <=> ATP + L-Methionine + H2O (R00177, EC 2.5.1.6). Catalysed by S-adenosylmethionine synthetase: metK (BSUB_03245).
* 5-Methyltetrahydrofolate <=> Tetrahydrofolate. 5-Methyltetrahydrofolate + L-Homocysteine <=> Tetrahydrofolate + L-Methionine (R00946, EC 2.1.1.13). Catalysed by methionine synthase / methylenetetrahydrofolate reductase (NADH): yitJ (BSUB_01198).
* Tetrahydrofolate <=> 5,10-Methylenetetrahydrofolate. [Protein]-S8-aminomethyldihydrolipoyllysine + Tetrahydrofolate <=> Dihydrolipoylprotein + 5,10-Methylenetetrahydrofolate + Ammonia (R04125, EC 2.1.2.10). Catalysed by glycine cleavage system T protein (aminomethyltransferase): gcvT (BSUB_02632).
* 5,10-Methylenetetrahydrofolate <=> Dihydrofolate. dUMP + 5,10-Methylenetetrahydrofolate <=> Dihydrofolate + dTMP (R02101, EC 2.1.1.45). Catalysed by thymidylate synthase: thyA (BSUB_01901), thyB (BSUB_02347).
* Dihydrofolate <=> Tetrahydrofolate. Tetrahydrofolate + NAD+ <=> Dihydrofolate + NADH + H+ (R00936, EC 1.5.1.3). Catalysed by dihydrofolate reductase: dfrA (BSUB_02346).
* Dihydrofolate <=> Tetrahydrofolate. Tetrahydrofolate + NADP+ <=> Dihydrofolate + NADPH + H+ (R00939, EC 1.5.1.3). Catalysed by dihydrofolate reductase: dfrA.
* 5,10-Methylenetetrahydrofolate => 5-Methyltetrahydrofolate. 5-Methyltetrahydrofolate + NAD+ <=> 5,10-Methylenetetrahydrofolate + NADH + H+ (R07168, EC 1.5.1.54). Catalysed by methionine synthase / methylenetetrahydrofolate reductase (NADH): yitJ.
* 5,10-Methenyltetrahydrofolate => Folinic acid. Folinic acid <=> 5,10-Methenyltetrahydrofolate + H2O (R02300, EC 2.1.2.10). Catalysed by glycine cleavage system T protein (aminomethyltransferase): gcvT.
* Folinic acid => 5,10-Methenyltetrahydrofolate. ATP + Folinic acid + H+ <=> ADP + Orthophosphate + 5,10-Methenyltetrahydrofolate (R02301, EC 6.3.3.2). Catalysed by 5-formyltetrahydrofolate cyclo-ligase: yqgN (BSUB_02666).
* 5,10-Methenyltetrahydrofolate => Tetrahydrofolate. 5'-Phosphoribosylglycinamide + 5,10-Methenyltetrahydrofolate + H2O <=> 5'-Phosphoribosyl-N-formylglycinamide + Tetrahydrofolate (R04326, EC 2.1.2.2). Catalysed by phosphoribosylglycinamide formyltransferase 1: purN (BSUB_00720).
* 10-Formyltetrahydrofolate => Tetrahydrofolate. 10-Formyltetrahydrofolate + H2O <=> Formate + Tetrahydrofolate (R00944, EC 3.5.1.10). Catalysed by formyltetrahydrofolate deformylase: purU (BSUB_01428).
* 10-Formyltetrahydrofolate <=> Tetrahydrofolate. 10-Formyltetrahydrofolate + 5'-Phosphoribosylglycinamide <=> Tetrahydrofolate + 5'-Phosphoribosyl-N-formylglycinamide (R04325, EC 2.1.2.2). Catalysed by phosphoribosylglycinamide formyltransferase 1: purN.
* 10-Formyltetrahydrofolate <=> Tetrahydrofolate. 10-Formyltetrahydrofolate + 1-(5'-Phosphoribosyl)-5-amino-4-imidazolecarboxamide <=> Tetrahydrofolate + 1-(5'-Phosphoribosyl)-5-formamido-4-imidazolecarboxamide (R04560, EC 2.1.2.3). Catalysed by phosphoribosylaminoimidazolecarboxamide formyltransferase / IMP cyclohydrolase: purH (BSUB_00721).
* L-Homocysteine => L-Methionine. S-Methyl-L-methionine + L-Homocysteine <=> 2 L-Methionine (R11063, EC 2.1.1.10). Catalysed by homocysteine S-methyltransferase: ybgG (BSUB_00289).
* Folate => Tetrahydrofolate. Tetrahydrofolate + 2 NAD+ <=> Folate + 2 NADH + 2 H+ (R00937, EC 1.5.1.3). Catalysed by dihydrofolate reductase: dfrA.
* Folate => Tetrahydrofolate. Tetrahydrofolate + 2 NADP+ <=> Folate + 2 NADPH + 2 H+ (R00940, EC 1.5.1.3). Catalysed by dihydrofolate reductase: dfrA.
* Folate <=> Dihydrofolate. Dihydrofolate + NAD+ <=> Folate + NADH + H+ (R02235, EC 1.5.1.3). Catalysed by dihydrofolate reductase: dfrA.
* Folate <=> Dihydrofolate. Dihydrofolate + NADP+ <=> Folate + NADPH + H+ (R02236, EC 1.5.1.3). Catalysed by dihydrofolate reductase: dfrA.

[Other genes on the map]
* gcvPA (BSUB_02631): glycine dehydrogenase subunit 1 [K00282; EC 1.4.4.2]
* gcvPB (BSUB_02630): glycine dehydrogenase subunit 2 [K00283; EC 1.4.4.2]
* acoL (BSUB_00884): dihydrolipoamide dehydrogenase [K00382; EC 1.8.1.4]
* pdhD (BSUB_01589): dihydrolipoamide dehydrogenase [K00382; EC 1.8.1.4]
* lpdV (BSUB_02580): dihydrolipoamide dehydrogenase [K00382; EC 1.8.1.4]
* yusH (BSUB_03501): glycine cleavage system protein H [K02437]

Name of this pathway: One carbon pool by folate - Bacillus subtilis subsp. subtilis AG1839
KEGG pathway bsut00670
Class: Metabolism > Metabolism of cofactors and vitamins

[Modules complete in this genome]
* Tetrahydrofolate biosynthesis, GTP => THF (M00126)
* Betaine biosynthesis, choline => betaine (M00555)
* Glycine cleavage system (M00621)
